Glycerophospholipid metabolism in Limosilactobacillus gastricus DSM 16045
Subsystem of Lactobacillus gastricus DSM 16045 (Tjmoutinho/Lactobacillus), a genome-scale metabolic model of Limosilactobacillus gastricus DSM 16045. It holds 7 reactions and 6 genes.
The model file names no subsystems; reactions are grouped by the subsystem or pathway that their identifiers have in BiGG, VMH, KEGG or MetaCyc, so a group may be only a fragment of its pathway.

1. ethanolamine ammonia-lyase (acetaldehyde-forming), EC 4.3.1.7
   Aminoethanol -> NH3 + Acetaldehyde  (cytosol)
   Genes: 1423749_._3_._peg_._343

2. sn-Glycerol-3-phosphate:NADP+ 2-oxidoreductase, EC 1.1.1.94
   NADP + Glycerol-3-phosphate <-> NADPH + H+ + Glycerone-phosphate  (cytosol)
   Genes: 1423749_._3_._peg_._103 or 1423749_._3_._peg_._103

3. sn-Glycerol-3-phosphate:NAD+ 2-oxidoreductase, EC 1.1.1.8, 1.1.1.94
   NAD + Glycerol-3-phosphate <-> NADH + H+ + Glycerone-phosphate  (cytosol)
   Genes: 1423749_._3_._peg_._103 or 1423749_._3_._peg_._103

4. Acyl-CoA:glycerone-phosphate O-acyltransferase, EC 2.3.1.42
   Glycerone-phosphate + Acyl-CoA <-> CoA + Acylglycerone phosphate  (cytosol)
   Genes: 1423749_._3_._peg_._1440 or 1423749_._3_._peg_._1847

5. CTP:ethanolamine-phosphate cytidylyltransferase, EC 2.7.7.14
   CTP + Phosphoethanolamine <-> PPi + CDPethanolamine  (cytosol)
   Genes: 1423749_._3_._peg_._1823

6. ATP:choline phosphotransferase, EC 2.7.1.32
   ATP + Choline <-> ADP + H+ + Phosphocholine  (cytosol)
   Genes: 1423749_._3_._peg_._936

7. CTP:sn-glycerol-3-phosphate cytidylyltransferase, EC 2.7.7.39
   CTP + Glycerol-3-phosphate -> PPi + CDPglycerol  (cytosol)

Genes: 1423749_._3_._peg_._343, 1423749_._3_._peg_._103, 1423749_._3_._peg_._1823, 1423749_._3_._peg_._936, 1423749_._3_._peg_._1440, 1423749_._3_._peg_._1847